Yersinia_pestis_CO92_SEED_model (yw595/SEED): Histidine Biosynthesis
Organism: Yersinia pestis CO92
9 reactions and 7 genes.

- H2O + L-histidinol-phosphate => Phosphate + H+ + L-Histidinol in the cytosol. L-Histidinol-phosphate phosphohydrolase (EC 3.1.3.15), encoded by peg.1648.
- NAD + L-Histidinol <=> NADH + H+ + L-Histidinal in the cytosol. L-Histidinol:NAD+ oxidoreductase (EC 1.1.1.23), encoded by peg.1650.
- H2O + NAD + L-Histidinal <=> NADH + 2 H+ + L-Histidine in the cytosol. L-Histidinal:NAD+ oxidoreductase (EC 1.1.1.23), encoded by peg.1650.
- 2-Oxoglutarate + L-histidinol-phosphate <=> L-Glutamate + imidazole acetol-phosphate in the cytosol. 5-Amino-2-oxopentanoate:2-oxoglutarate aminotransferase (EC 2.6.1.9), encoded by peg.1649.
- ATP + PRPP => PPi + Phosphoribosyl-ATP in the cytosol. 1-(5-Phospho-D-ribosyl)-ATP:pyrophosphate phosphoribosyl-transferase (EC 2.4.2.17), encoded by peg.1651.
- H2O + Phosphoribosyl-ATP => PPi + Phosphoribosyl-AMP in the cytosol. Phosphoribosyl-ATP pyrophosphohydrolase (EC 3.6.1.31), encoded by peg.1644.
- H2O + Phosphoribosyl-AMP <=> phosphoribosylformiminoaicar-phosphate in the cytosol. 1-(5-phospho-D-ribosyl)-AMP 1,6-hydrolase (EC 3.5.4.19), encoded by peg.1644.
- L-Glutamine + phosphoribulosylformimino-AICAR-phosphate => L-Glutamate + H+ + D-erythro-imidazol-glycerol-phosphate + AICAR in the cytosol. Imidazole-glycerol-3-phosphate synthase (EC 2.4.2.-, 4.1.3.-, 4.3.2.10), encoded by peg.1645 and peg.1647.
- D-erythro-imidazol-glycerol-phosphate => H2O + imidazole acetol-phosphate in the cytosol. D-erythro-1-(Imidazol-4-yl)glycerol 3-phosphate hydro-lyase (EC 4.2.1.19), encoded by peg.1648.

Genes: peg.1648, peg.1650, peg.1644, peg.1649, peg.1651, peg.1645, peg.1647